Pathway: Thiamine metabolism - Streptococcus thermophilus JIM 8232
KEGG pathway stu00730
Organism: Streptococcus thermophilus JIM 8232 (Prokaryotes > Bacteria > Bacilli > Streptococcus)
Genes are placed on KEGG's reference pathway by orthology. The organism may not use every step.
Only part of this genome's gene assignments is listed here.
Class: Metabolism > Metabolism of cofactors and vitamins

## Reactions
* Adenylyl-[sulfur-carrier protein] => Thiocarboxy-[sulfur-carrier protein]. [Enzyme]-S-sulfanylcysteine + Adenylyl-[sulfur-carrier protein] + Reduced acceptor <=> AMP + Thiocarboxy-[sulfur-carrier protein] + [Enzyme]-cysteine + Acceptor (R07461, EC 2.8.1.4). Catalysed by tRNA uracil 4-sulfurtransferase: STH8232_0515.
* Thiamin monophosphate => Thiamine. Thiamin monophosphate + H2O <=> Thiamine + Orthophosphate (R02135, EC 3.1.3.100). Catalysed by ribosome biogenesis GTPase / thiamine phosphate phosphatase: STH8232_2067.
* Thiamine => Thiamin diphosphate. ATP + Thiamine <=> AMP + Thiamin diphosphate (R00619, EC 2.7.6.2). Catalysed by thiamine pyrophosphokinase: STH8232_2065.
* Thiamin diphosphate => Thiamin monophosphate. Thiamin diphosphate + H2O <=> Thiamin monophosphate + Orthophosphate (R00615, EC 3.6.1.-). Catalysed by ribosome biogenesis GTPase / thiamine phosphate phosphatase: STH8232_2067.
* Thiamin diphosphate => Thiamin triphosphate. Thiamin diphosphate + ADP <=> Thiamin triphosphate + AMP (R11319, EC 2.7.4.3). Catalysed by adenylate kinase: adk (STH8232_2213).
* [Enzyme]-cysteine + L-Cysteine => [Enzyme]-S-sulfanylcysteine. [Enzyme]-cysteine + L-Cysteine <=> [Enzyme]-S-sulfanylcysteine + L-Alanine (R07460, EC 2.8.1.7). Catalysed by cysteine desulfurase: STH8232_0514, STH8232_1687.
